One subsystem of AGORA2 Escherichia coli O104 H4 str 11 4632 C3, a genome-scale metabolic model of Escherichia coli O104 H4 str 11 4632 C3, version 2.01: 3 reactions and 5 genes.

- 25(S)-trihydroxycoprostanoyl-CoA + NAD+ <-> 3a,7a-Dihydroxy-5b-24-oxocholestanoyl-CoA + H+ + NADH in the cytosol. 3alpha,7alpha,24-trihydroxy-5beta-cholestanoyl-CoA oxidoreductase (NAD), encoded by EUMG_RS20525 or EUMG_RS12290.
- 11-deoxycorticosterone <-> 20-Hydroxy-3-oxopregn-4-en-21-al in the cytosol. 11-Deoxycorticosterone ketol-isomerase, encoded by EUMG_RS18260 or WP_000724173.1.
- 20-hydroxycholesterol + H+ + NADPH + O2 -> 17Alpha,20Alpha-Dihydroxycholesterol + H2O + NADP+ in the cytosol. 20Alpha-Hydroxycholesterol, Hydrogen-Donor:Oxygen Oxidoreductase (17-Alpha-Hydroxylating) (EC 1.14.99.9), encoded by WP_000105636.1.

Genes: EUMG_RS20525, EUMG_RS12290, EUMG_RS18260, WP_000724173.1, WP_000105636.1

Subsystem: Steroid metabolism